Gut microbiome atlas model msp_0410: Sphingolipid metabolism
Organism: Clostridiales bacterium CIM:MAG 131 (metagenomic species pangenome msp_0410)
6 reactions.
The model file names no subsystems; reactions are grouped by the subsystem or pathway that their identifiers have in BiGG, VMH, KEGG or MetaCyc, so a group may be only a fragment of its pathway.

1. beta-D-Galactosyl-1,4-beta-D-glucosylceramide galactohydrolase (rxn02409), EC 3.2.1.23
   H2O + LacCer → beta D-Galactose + Glucocerebroside  (cytosol)

2. D-Glucosyl-N-acylsphingosine glucohydrolase (rxn01089), EC 3.2.1.45
   H2O + Glucocerebroside → D-Glucose + Ceramide  (cytosol)

3. Acylneuraminyl hydrolase (rxn02821), EC 3.2.1.18
   H2O + GM4 → Neu5Ac + Cerebroside  (cytosol)

4. Sulfatide sulfohydrolase (rxn06798), EC 3.1.6.1, 3.1.6.8
   H2O + Sulfatide → Sulfate + H+ + Cerebroside  (cytosol)

5. beta-D-Galactosyl-1,4-beta-D-glucosylceramide galactohydrolase (rxn11567), EC 3.2.1.23
   H2O + LacCer → Galactose + Glucocerebroside  (cytosol)

6. Digalactosylceramide galactohydrolase (rxn11587), EC 3.2.1.22
   H2O + Digalactosylceramide → Galactose + Cerebroside  (cytosol)